Genome-scale model of Yarrowia lipolytica W29 (yhong075-sketch/iyali26_gem): Sphingolipid metabolism
Organism: Yarrowia lipolytica
105 reactions and 16 genes.

reaction | equation | compartment | EC | gene rule | PMID
R427: IPS phospholipase C | H2O + mannosylinositol phosphorylceramide A (C24) => ceramide-1-(C24) + mannose-1D-myo-inositol 1-phosphate | endoplasmic reticulum | - | YALI1_D23128g [YALI1D23128g] | -
R198: ceramide-1 hydroxylase (24C) | H+_p+1 + NADPH + ceramide-1-(C24) + oxygen => NADP(+)_C21H28N7O17P3 + ceramide-2-(C24) + H2O | endoplasmic reticulum | - | YALI1_E20626g [YALI1E20626g] | -
R206: ceramide-3 synthase (24C) | H+_p+1 + NADPH + oxygen + ceramide-2-(C24) => NADP(+)_C21H28N7O17P3 + H2O + ceramide-3-(C24) | endoplasmic reticulum | 1.-.-.- | YALI1_F17082g [YALI1F17082g] | -
R208: ceramide-4 synthase (24C) | H+_p+1 + NADPH + oxygen + ceramide-3-(C24) => NADP(+)_C21H28N7O17P3 + H2O + ceramide-4-(C24) | endoplasmic reticulum | 1.-.-.- | YALI1_F17082g [YALI1F17082g] | -
R269: dihydroceramidase | ceramide-2-(C24) + H2O => phytosphingosine + lignoceric acid | endoplasmic reticulum | - | YALI1_D25664g [YALI1D25664g] | -
R204: ceramide-2 synthase (24C) | tetracosanoyl-CoA + phytosphingosine => CoA + ceramide-2-(C24) | endoplasmic reticulum | - | YALI1_F09542g [YALI1F09542g] | -
R205: ceramide-2 synthase (26C) | hexacosanoyl-CoA + phytosphingosine => CoA + ceramide-2-(C26) | endoplasmic reticulum | 2.3.1.24 | YALI1_F09542g [YALI1F09542g] | -
R207: ceramide-3 synthase (26C) | H+_p+1 + NADPH + oxygen + ceramide-2-(C26) => NADP(+)_C21H28N7O17P3 + H2O + ceramide-3-(C26) | endoplasmic reticulum | 1.-.-.- | YALI1_F17082g [YALI1F17082g] | -
R209: ceramide-4 synthase (26C) | H+_p+1 + NADPH + oxygen + ceramide-3-(C26) => NADP(+)_C21H28N7O17P3 + H2O + ceramide-4-(C26) | endoplasmic reticulum | 1.-.-.- | YALI1_F17082g [YALI1F17082g] | -
R270: dihydroceramidase | ceramide-2-(C26) + H2O => phytosphingosine + cerotic acid | endoplasmic reticulum | - | YALI1_D25664g [YALI1D25664g] | -
R661: phytoceramidase | phytosphingosine + lignoceric acid => ceramide-2-(C24) + H2O | endoplasmic reticulum | 3.5.1.23 | YALI1_D25664g [YALI1D25664g] | -
R662: phytoceramidase | phytosphingosine + cerotic acid => ceramide-2-(C26) + H2O | endoplasmic reticulum | 3.5.1.23 | YALI1_D25664g [YALI1D25664g] | -
R733: sphingolipid long chain base kinase (phytosphingosine) | phytosphingosine + ATP => phytosphingosine 1-phosphate + ADP | endoplasmic reticulum | 2.7.1.91 | YALI1_B14826g [YALI1B14826g] | -
R663: Phytosphingosine phosphate lyase | phytosphingosine 1-phosphate => 2-hydroxyhexadecanal + O-phosphoethanolamine + H+_p+1 | endoplasmic reticulum | 4.1.2.27 | COBRAProtein583 [YALI1E33285g] | -
R37: 3-dehydrosphinganine reductase | 3-ketosphinganine + H+_p+1 + NADPH => NADP(+)_C21H28N7O17P3 + sphinganine | endoplasmic reticulum | 1.1.1.102 | COBRAProtein42 [YALI1B22883g] | -
R202: ceramide-1 synthase (24C) | sphinganine + tetracosanoyl-CoA => CoA + ceramide-1-(C24) + H+_p+1 | endoplasmic reticulum | - | YALI1_F09542g [YALI1F09542g] | -
R199: ceramide-1 hydroxylase (24C) | H+_p+1 + NADPH + ceramide-1-(C24) + oxygen => NADP(+)_C21H28N7O17P3 + H2O + ceramide-2'-(C24) | endoplasmic reticulum | 1.-.-.- | YALI1_F17082g [YALI1F17082g] | -
R200: ceramide-1 hydroxylase (26C) | H+_p+1 + NADPH + oxygen + ceramide-1-(C26) => NADP(+)_C21H28N7O17P3 + H2O + ceramide-2-(C26) | endoplasmic reticulum | - | YALI1_E20626g [YALI1E20626g] | -
R201: ceramide-1 hydroxylase (26C) | H+_p+1 + NADPH + oxygen + ceramide-1-(C26) => NADP(+)_C21H28N7O17P3 + H2O + ceramide-2'-(C26) | endoplasmic reticulum | 1.-.-.- | YALI1_F17082g [YALI1F17082g] | -
R267: dihydroceramidase | sphinganine + lignoceric acid <=> ceramide-1-(C24) + H2O + H+_p+1 | endoplasmic reticulum | - | YALI1_D25664g [YALI1D25664g] | -
R268: dihydroceramidase | sphinganine + cerotic acid <=> ceramide-1-(C26) + H2O + H+_p+1 | endoplasmic reticulum | - | YALI1_D25664g [YALI1D25664g] | -
R722: serine palmitotransferase | palmitoyl-CoA + L-serine + H+_p+1 => 3-ketosphinganine + CoA + CO2 | endoplasmic reticulum | 2.3.1.50 | YALI1_C04265g [YALI1C04265g] and YALI1_F20637g [YALI1F20637g] | -
R732: sphingoid base-phosphate phosphatase (sphinganine 1-phosphatase) | H2O + sphinganine 1-phosphate + H+_p+1 => sphinganine + phosphate | endoplasmic reticulum | 3.1.3.4, 3.1.3.- | YALI1_E25290g [YALI1E25290g] or YALI1_C15776g [YALI1C15776g] | -
R203: ceramide-1 synthase (26C) | sphinganine + hexacosanoyl-CoA => CoA + ceramide-1-(C26) + H+_p+1 | endoplasmic reticulum | 2.3.1.24 | YALI1_F09542g [YALI1F09542g] | -
R2136: dihydroceramide, NADPH: oxygen oxidoreductase | H+_p+1 + NADPH + oxygen + Dihydroceramide => NADP(+)_C21H28N7O17P3 + H2O + Phytoceramide | endoplasmic reticulum | - | YALI1_E20626g [YALI1E20626g] | -
R664: phytosphingosine synthesis | NADPH + sphinganine + oxygen => NADP(+)_C21H28N7O17P3 + H2O + phytosphingosine | endoplasmic reticulum | 2.7.1.17, 1.14.13.169 | YALI1_E20626g [YALI1E20626g] | -
R734: sphingolipid long chain base kinase (sphinganine) | sphinganine + ATP => sphinganine 1-phosphate + ADP + H+_p+1 | endoplasmic reticulum | 2.7.1.91 | YALI1_B14826g [YALI1B14826g] | -
R730: sphinganine phosphate lyase | sphinganine 1-phosphate => O-phosphoethanolamine + hexadecanal + H+_p+1 | endoplasmic reticulum | 4.1.2.27 | COBRAProtein583 [YALI1E33285g] | -
R2134: acyl-CoA:sphingosine N-acyltransferase | ceramide-1-(C24) + Acyl-coA => CoA + Dihydroceramide | endoplasmic reticulum | 2.3.1.24, 2.3.1.297, 2.3.1.291, 2.3.1.298 | YALI1_F09542g [YALI1F09542g] or YALI1_D05038g [YALI1D05038g] | -
R731: sphingoid base-phosphate phosphatase (phytosphingosine 1-phosphate) | H2O + phytosphingosine 1-phosphate => phytosphingosine + phosphate | endoplasmic reticulum | 3.1.3.4, 3.1.3.- | YALI1_E25290g [YALI1E25290g] | -
R428: IPS phospholipase C | H2O + mannosylinositol phosphorylceramide A (C26) => ceramide-1-(C26) + mannose-1D-myo-inositol 1-phosphate | endoplasmic reticulum | - | YALI1_D23128g [YALI1D23128g] | -
R429: IPS phospholipase C | H2O + mannosylinositol phosphorylceramide B' (C24) => ceramide-2'-(C24) + mannose-1D-myo-inositol 1-phosphate | endoplasmic reticulum | - | YALI1_D23128g [YALI1D23128g] | -
R430: IPS phospholipase C | H2O + mannosylinositol phosphorylceramide B' (C26) => ceramide-2'-(C26) + mannose-1D-myo-inositol 1-phosphate | endoplasmic reticulum | - | YALI1_D23128g [YALI1D23128g] | -
R431: IPS phospholipase C | H2O + mannosylinositol phosphorylceramide B (C24) => ceramide-2-(C24) + mannose-1D-myo-inositol 1-phosphate | endoplasmic reticulum | - | YALI1_D23128g [YALI1D23128g] | -
R432: IPS phospholipase C | H2O + mannosylinositol phosphorylceramide B (C26) => ceramide-2-(C26) + mannose-1D-myo-inositol 1-phosphate | endoplasmic reticulum | - | YALI1_D23128g [YALI1D23128g] | -
R433: IPS phospholipase C | H2O + mannosylinositol phosphorylceramide C (C24) => ceramide-3-(C24) + mannose-1D-myo-inositol 1-phosphate | endoplasmic reticulum | - | YALI1_D23128g [YALI1D23128g] | -
R434: IPS phospholipase C | H2O + mannosylinositol phosphorylceramide C (C26) => ceramide-3-(C26) + mannose-1D-myo-inositol 1-phosphate | endoplasmic reticulum | - | YALI1_D23128g [YALI1D23128g] | -
R435: IPS phospholipase C | H2O + mannosylinositol phosphorylceramide D (C24) => ceramide-4-(C24) + mannose-1D-myo-inositol 1-phosphate | endoplasmic reticulum | - | YALI1_D23128g [YALI1D23128g] | -
R436: IPS phospholipase C | H2O + mannosylinositol phosphorylceramide D (C26) => ceramide-4-(C26) + mannose-1D-myo-inositol 1-phosphate | endoplasmic reticulum | - | YALI1_D23128g [YALI1D23128g] | -
R437: IPS phospholipase C | H2O + inositol phosphomannosylinositol phosphoceramide A (C24) => ceramide-1-(C24) + mannose-(1D-myo-inositol 1-phosphate)2 | endoplasmic reticulum | - | YALI1_D23128g [YALI1D23128g] | -
R438: IPS phospholipase C | H2O + inositol phosphomannosylinositol phosphoceramide A (C26) => ceramide-1-(C26) + mannose-(1D-myo-inositol 1-phosphate)2 | endoplasmic reticulum | - | YALI1_D23128g [YALI1D23128g] | -
R439: IPS phospholipase C | H2O + inositol phosphomannosylinositol phosphoceramide B' (C24) => ceramide-2'-(C24) + mannose-(1D-myo-inositol 1-phosphate)2 | endoplasmic reticulum | - | YALI1_D23128g [YALI1D23128g] | -
R440: IPS phospholipase C | H2O + inositol phosphomannosylinositol phosphoceramide B' (C26) => ceramide-2'-(C26) + mannose-(1D-myo-inositol 1-phosphate)2 | endoplasmic reticulum | - | YALI1_D23128g [YALI1D23128g] | -
R441: IPS phospholipase C | H2O + inositol phosphomannosylinositol phosphoceramide B (C24) => ceramide-2-(C24) + mannose-(1D-myo-inositol 1-phosphate)2 | endoplasmic reticulum | - | YALI1_D23128g [YALI1D23128g] | -
R442: IPS phospholipase C | H2O + inositol phosphomannosylinositol phosphoceramide B (C26) => ceramide-2-(C26) + mannose-(1D-myo-inositol 1-phosphate)2 | endoplasmic reticulum | - | YALI1_D23128g [YALI1D23128g] | -
R443: IPS phospholipase C | H2O + inositol phosphomannosylinositol phosphoceramide C (C24) => ceramide-3-(C24) + mannose-(1D-myo-inositol 1-phosphate)2 | endoplasmic reticulum | - | YALI1_D23128g [YALI1D23128g] | -
R444: IPS phospholipase C | H2O + inositol phosphomannosylinositol phosphoceramide C (C26) => ceramide-3-(C26) + mannose-(1D-myo-inositol 1-phosphate)2 | endoplasmic reticulum | - | YALI1_D23128g [YALI1D23128g] | -
R445: IPS phospholipase C | H2O + inositol phosphomannosylinositol phosphoceramide D (C24) => ceramide-4-(C24) + mannose-(1D-myo-inositol 1-phosphate)2 | endoplasmic reticulum | - | YALI1_D23128g [YALI1D23128g] | -
R446: IPS phospholipase C | H2O + inositol phosphomannosylinositol phosphoceramide D (C26) => ceramide-4-(C26) + mannose-(1D-myo-inositol 1-phosphate)2 | endoplasmic reticulum | - | YALI1_D23128g [YALI1D23128g] | -
R447: IPS phospholipase C | H2O + inositol-P-ceramide A (C24) => 1D-myo-inositol 3-phosphate + ceramide-1-(C24) | mitochondria | - | YALI1_D23128g [YALI1D23128g] | -
R448: IPS phospholipase C | H2O + inositol-P-ceramide A (C26) => 1D-myo-inositol 3-phosphate + ceramide-1-(C26) | mitochondria | - | YALI1_D23128g [YALI1D23128g] | -
R449: IPS phospholipase C | H2O + inositol-P-ceramide B' (C24) => 1D-myo-inositol 3-phosphate + ceramide-2'-(C24) | mitochondria | - | YALI1_D23128g [YALI1D23128g] | -
R450: IPS phospholipase C | H2O + inositol-P-ceramide B' (C26) => 1D-myo-inositol 3-phosphate + ceramide-2'-(C26) | mitochondria | - | YALI1_D23128g [YALI1D23128g] | -
R451: IPS phospholipase C | H2O + inositol-P-ceramide B (C24) => 1D-myo-inositol 3-phosphate + ceramide-2-(C24) | mitochondria | - | YALI1_D23128g [YALI1D23128g] | -
R452: IPS phospholipase C | H2O + inositol-P-ceramide B (C26) => 1D-myo-inositol 3-phosphate + ceramide-2-(C26) | mitochondria | - | YALI1_D23128g [YALI1D23128g] | -
R453: IPS phospholipase C | H2O + inositol-P-ceramide C (C24) => 1D-myo-inositol 3-phosphate + ceramide-3-(C24) | mitochondria | - | YALI1_D23128g [YALI1D23128g] | -
R454: IPS phospholipase C | H2O + inositol-P-ceramide C (C26) => 1D-myo-inositol 3-phosphate + ceramide-3-(C26) | mitochondria | - | YALI1_D23128g [YALI1D23128g] | -
R455: IPS phospholipase C | H2O + inositol-P-ceramide D (C24) => 1D-myo-inositol 3-phosphate + ceramide-4-(C24) | mitochondria | - | YALI1_D23128g [YALI1D23128g] | -
R456: IPS phospholipase C | H2O + inositol-P-ceramide D (C26) => 1D-myo-inositol 3-phosphate + ceramide-4-(C26) | mitochondria | - | YALI1_D23128g [YALI1D23128g] | -
R457: IPS phospholipase C | H2O + mannosylinositol phosphorylceramide A (C24) => ceramide-1-(C24) + mannose-1D-myo-inositol 1-phosphate | mitochondria | - | YALI1_D23128g [YALI1D23128g] | -
R458: IPS phospholipase C | H2O + mannosylinositol phosphorylceramide A (C26) => ceramide-1-(C26) + mannose-1D-myo-inositol 1-phosphate | mitochondria | - | YALI1_D23128g [YALI1D23128g] | -
R459: IPS phospholipase C | H2O + mannosylinositol phosphorylceramide B' (C24) => ceramide-2'-(C24) + mannose-1D-myo-inositol 1-phosphate | mitochondria | - | YALI1_D23128g [YALI1D23128g] | -
R460: IPS phospholipase C | H2O + mannosylinositol phosphorylceramide B' (C26) => ceramide-2'-(C26) + mannose-1D-myo-inositol 1-phosphate | mitochondria | - | YALI1_D23128g [YALI1D23128g] | -
R461: IPS phospholipase C | H2O + mannosylinositol phosphorylceramide B (C24) => ceramide-2-(C24) + mannose-1D-myo-inositol 1-phosphate | mitochondria | - | YALI1_D23128g [YALI1D23128g] | -
R462: IPS phospholipase C | H2O + mannosylinositol phosphorylceramide B (C26) => ceramide-2-(C26) + mannose-1D-myo-inositol 1-phosphate | mitochondria | - | YALI1_D23128g [YALI1D23128g] | -
R463: IPS phospholipase C | H2O + mannosylinositol phosphorylceramide C (C24) => ceramide-3-(C24) + mannose-1D-myo-inositol 1-phosphate | mitochondria | - | YALI1_D23128g [YALI1D23128g] | -
R464: IPS phospholipase C | H2O + mannosylinositol phosphorylceramide C (C26) => ceramide-3-(C26) + mannose-1D-myo-inositol 1-phosphate | mitochondria | - | YALI1_D23128g [YALI1D23128g] | -
R465: IPS phospholipase C | H2O + mannosylinositol phosphorylceramide D (C24) => ceramide-4-(C24) + mannose-1D-myo-inositol 1-phosphate | mitochondria | - | YALI1_D23128g [YALI1D23128g] | -
R466: IPS phospholipase C | H2O + mannosylinositol phosphorylceramide D (C26) => ceramide-4-(C26) + mannose-1D-myo-inositol 1-phosphate | mitochondria | - | YALI1_D23128g [YALI1D23128g] | -
R467: IPS phospholipase C | H2O + inositol phosphomannosylinositol phosphoceramide A (C24) => ceramide-1-(C24) + mannose-(1D-myo-inositol 1-phosphate)2 | mitochondria | - | YALI1_D23128g [YALI1D23128g] | -
R468: IPS phospholipase C | H2O + inositol phosphomannosylinositol phosphoceramide A (C26) => ceramide-1-(C26) + mannose-(1D-myo-inositol 1-phosphate)2 | mitochondria | - | YALI1_D23128g [YALI1D23128g] | -
R469: IPS phospholipase C | H2O + inositol phosphomannosylinositol phosphoceramide B' (C24) => ceramide-2'-(C24) + mannose-(1D-myo-inositol 1-phosphate)2 | mitochondria | - | YALI1_D23128g [YALI1D23128g] | -
R470: IPS phospholipase C | H2O + inositol phosphomannosylinositol phosphoceramide B' (C26) => ceramide-2'-(C26) + mannose-(1D-myo-inositol 1-phosphate)2 | mitochondria | - | YALI1_D23128g [YALI1D23128g] | -
R471: IPS phospholipase C | H2O + inositol phosphomannosylinositol phosphoceramide B (C24) => ceramide-2-(C24) + mannose-(1D-myo-inositol 1-phosphate)2 | mitochondria | - | YALI1_D23128g [YALI1D23128g] | -
R472: IPS phospholipase C | H2O + inositol phosphomannosylinositol phosphoceramide B (C26) => ceramide-2-(C26) + mannose-(1D-myo-inositol 1-phosphate)2 | mitochondria | - | YALI1_D23128g [YALI1D23128g] | -
R473: IPS phospholipase C | H2O + inositol phosphomannosylinositol phosphoceramide C (C24) => ceramide-3-(C24) + mannose-(1D-myo-inositol 1-phosphate)2 | mitochondria | - | YALI1_D23128g [YALI1D23128g] | -
R474: IPS phospholipase C | H2O + inositol phosphomannosylinositol phosphoceramide C (C26) => ceramide-3-(C26) + mannose-(1D-myo-inositol 1-phosphate)2 | mitochondria | - | YALI1_D23128g [YALI1D23128g] | -
R475: IPS phospholipase C | H2O + inositol phosphomannosylinositol phosphoceramide D (C24) => ceramide-4-(C24) + mannose-(1D-myo-inositol 1-phosphate)2 | mitochondria | - | YALI1_D23128g [YALI1D23128g] | -
R476: IPS phospholipase C | H2O + inositol phosphomannosylinositol phosphoceramide D (C26) => ceramide-4-(C26) + mannose-(1D-myo-inositol 1-phosphate)2 | mitochondria | - | YALI1_D23128g [YALI1D23128g] | -
R477: IPS phospholipase C | H2O + inositol-P-ceramide A (C24) => ceramide-1-(C24) + 1D-myo-inositol 1-phosphate + 2 H+_p+1 | endoplasmic reticulum | - | YALI1_D23128g [YALI1D23128g] | -
R478: IPS phospholipase C | H2O + inositol-P-ceramide A (C26) => ceramide-1-(C26) + 1D-myo-inositol 1-phosphate + 2 H+_p+1 | endoplasmic reticulum | - | YALI1_D23128g [YALI1D23128g] | -
R479: IPS phospholipase C | H2O + inositol-P-ceramide B' (C24) => ceramide-2'-(C24) + 1D-myo-inositol 1-phosphate + 2 H+_p+1 | endoplasmic reticulum | - | YALI1_D23128g [YALI1D23128g] | -
R480: IPS phospholipase C | H2O + inositol-P-ceramide B' (C26) => ceramide-2'-(C26) + 1D-myo-inositol 1-phosphate + 2 H+_p+1 | endoplasmic reticulum | - | YALI1_D23128g [YALI1D23128g] | -
R481: IPS phospholipase C | H2O + inositol-P-ceramide B (C24) => ceramide-2-(C24) + 1D-myo-inositol 1-phosphate + 2 H+_p+1 | endoplasmic reticulum | - | YALI1_D23128g [YALI1D23128g] | -
R482: IPS phospholipase C | H2O + inositol-P-ceramide B (C26) => ceramide-2-(C26) + 1D-myo-inositol 1-phosphate + 2 H+_p+1 | endoplasmic reticulum | - | YALI1_D23128g [YALI1D23128g] | -
R483: IPS phospholipase C | H2O + inositol-P-ceramide C (C24) => ceramide-3-(C24) + 1D-myo-inositol 1-phosphate + 2 H+_p+1 | endoplasmic reticulum | - | YALI1_D23128g [YALI1D23128g] | -
R484: IPS phospholipase C | H2O + inositol-P-ceramide C (C26) => ceramide-3-(C26) + 1D-myo-inositol 1-phosphate + 2 H+_p+1 | endoplasmic reticulum | - | YALI1_D23128g [YALI1D23128g] | -
R485: IPS phospholipase C | H2O + inositol-P-ceramide D (C24) => ceramide-4-(C24) + 1D-myo-inositol 1-phosphate + 2 H+_p+1 | endoplasmic reticulum | - | YALI1_D23128g [YALI1D23128g] | -
R486: IPS phospholipase C | H2O + inositol-P-ceramide D (C26) => ceramide-4-(C26) + 1D-myo-inositol 1-phosphate + 2 H+_p+1 | endoplasmic reticulum | - | YALI1_D23128g [YALI1D23128g] | -
R2124: Ceramide-1 synthase (26C) | hexacosanoyl-CoA + Sphinganine => H+_p+1 + CoA + Ceramide-1 (Sphinganine:n-C26:0) | cytoplasm | - | YALI1_F09542g [YALI1F09542g] or YALI1_D05038g [YALI1D05038g] | -
R2148: Inositol phosphorylceramide synthase (ceramide-1, 26C), yeast-specific | 0.01 1-phosphatidyl-1D-myo-inositol + Ceramide-1 (Sphinganine:n-C26:0) => 0.01 1,2-Diacyl-sn-glycerol + 0.01 Inositol phosphorylceramide, ceramide-1 (26C), yeast-specific | cytoplasm | 1.14.19.17 | YALI1_D08000g [YALI1D08000g] | -
R2149: mannose-inositol phosphorylceramide synthase (ceramide-1, 26C), yeast-specific | GDP-alpha-D-mannose + 0.01 Inositol phosphorylceramide, ceramide-1 (26C), yeast-specific => H+_p+1 + GDP + 0.01 mannosylinositol phosphorylceramide A (C26) | cytoplasm | - | YALI1_F10633g [YALI1F10633g] and YALI1_F21567g [YALI1F21567g] | -
R2127: Ceramide-1 synthase (24C) | tetracosanoyl-CoA + Sphinganine => H+_p+1 + CoA + Ceramide-1 (Sphinganine:n-C24:0) | cytoplasm | - | YALI1_F09542g [YALI1F09542g] or YALI1_D05038g [YALI1D05038g] | -
R2143: Inositol phosphorylceramide synthase (ceramide-1, 24C), yeast-specific | 0.01 1-phosphatidyl-1D-myo-inositol + Ceramide-1 (Sphinganine:n-C24:0) => 0.01 1,2-Diacyl-sn-glycerol + 0.01 Inositol phosphorylceramide, ceramide-1 (24C), yeast-specific | cytoplasm | 1.14.19.17 | YALI1_D08000g [YALI1D08000g] | -
R2146: mannose-inositiol phophorylceramide synthase (ceramide-1, 24C), yeast-specific | GDP-alpha-D-mannose + 0.01 Inositol phosphorylceramide, ceramide-1 (24C), yeast-specific => H+_p+1 + GDP + 0.01 mannosylinositol phosphorylceramide A (C24) | cytoplasm | - | YALI1_F10633g [YALI1F10633g] and YALI1_F21567g [YALI1F21567g] | -
R2129: Ceramide-2 synthase (24C) | tetracosanoyl-CoA + Phytosphingosine => H+_p+1 + CoA + Ceramide-2 (Phytosphingosine:n-C24:0) | cytoplasm | - | YALI1_F09542g [YALI1F09542g] or YALI1_D05038g [YALI1D05038g] | -
R2151: Inositol phosphorylceramide synthase (ceramide-2, 24C), yeast-specific | 0.01 1-phosphatidyl-1D-myo-inositol + Ceramide-2 (Phytosphingosine:n-C24:0) => 0.01 1,2-Diacyl-sn-glycerol + 0.01 Inositol phosphorylceramide, ceramide-2 (24C), yeast-specific | cytoplasm | 1.14.19.17 | YALI1_D08000g [YALI1D08000g] | -
R2152: mannose-inositol phosphorylceramide synthase (ceramide-2, 24C), yeast-specific | GDP-alpha-D-mannose + 0.01 Inositol phosphorylceramide, ceramide-2 (24C), yeast-specific => H+_p+1 + GDP + 0.01 mannosylinositol phosphorylceramide B (C24) | cytoplasm | - | YALI1_F10633g [YALI1F10633g] and YALI1_F21567g [YALI1F21567g] | -
R2132: Ceramide-2 synthase (26C) | hexacosanoyl-CoA + Phytosphingosine => H+_p+1 + CoA + Ceramide-2 (Phytosphingosine:n-C26:0) | cytoplasm | - | YALI1_F09542g [YALI1F09542g] or YALI1_D05038g [YALI1D05038g] | -
R2154: Inositol phosphoryceramide synthase (ceramide-2, 26C), yeast-specific | 0.01 1-phosphatidyl-1D-myo-inositol + Ceramide-2 (Phytosphingosine:n-C26:0) => 0.01 1,2-Diacyl-sn-glycerol + 0.01 Inositol phosphorylceramide, ceramide-2 (26C), yeast-specific | cytoplasm | 1.14.19.17 | YALI1_D08000g [YALI1D08000g] | -
R2155: mannose-inositol phosphorylceramide synthase (ceramide-2, 26C), yeast-specific | GDP-alpha-D-mannose + 0.01 Inositol phosphorylceramide, ceramide-2 (26C), yeast-specific => H+_p+1 + GDP + 0.01 mannosylinositol phosphorylceramide B (C26) | cytoplasm | - | YALI1_F10633g [YALI1F10633g] and YALI1_F21567g [YALI1F21567g] | -
R2157: Inositol phosphorylceramide synthase (ceramide-3, 24C), yeast-specific | 0.01 1-phosphatidyl-1D-myo-inositol + Ceramide-3 (Phytosphingosine:n-C24:0OH) => 0.01 1,2-Diacyl-sn-glycerol + 0.01 Inositol phosphorylceramide, ceramide-3 (24C), yeast-specific | cytoplasm | 1.14.19.17 | YALI1_D08000g [YALI1D08000g] | -
R2159: mannose-inositol phosphorylceramide synthase (ceramide-3, 24C), yeast-specific | GDP-alpha-D-mannose + 0.01 Inositol phosphorylceramide, ceramide-3 (24C), yeast-specific => H+_p+1 + GDP + 0.01 mannosylinositol phosphorylceramide C (C24) | cytoplasm | - | YALI1_F10633g [YALI1F10633g] and YALI1_F21567g [YALI1F21567g] | -
R2161: Inositol phosphorylceramide synthase (ceramide-3, 26C), yeast-specific | 0.01 1-phosphatidyl-1D-myo-inositol + Ceramide-3 (Phytosphingosine:n-C26:0OH) => 0.01 1,2-Diacyl-sn-glycerol + 0.01 Inositol phosphorylceramide, ceramide-3 (26C), yeast-specific | cytoplasm | 1.14.19.17 | YALI1_D08000g [YALI1D08000g] | -
R2162: mannose-inositol phosphorylceramide synthase (ceramide-3, 26C), yeast-specific | GDP-alpha-D-mannose + 0.01 Inositol phosphorylceramide, ceramide-3 (26C), yeast-specific => H+_p+1 + GDP + 0.01 mannosylinositol phosphorylceramide C (C26) | cytoplasm | - | YALI1_F10633g [YALI1F10633g] and YALI1_F21567g [YALI1F21567g] | -

Genes: COBRAProtein42, YALI1_E20626g, YALI1_F17082g, YALI1_F09542g, YALI1_D25664g, YALI1_D23128g, COBRAProtein583, YALI1_C04265g, YALI1_F20637g, YALI1_E25290g, YALI1_C15776g, YALI1_B14826g, YALI1_D05038g, YALI1_D08000g, YALI1_F10633g, YALI1_F21567g